One subsystem of Path2Models BMID000000140645, a genome-scale metabolic model of Bacillus pumilus (strain SAFR-032): 7 reactions and 5 genes.
The model assigns no subsystems; reactions are grouped by the KEGG pathway of their KEGG reaction, so a group may be only a fragment of its pathway. Arrows are two-way because the pipeline did not curate directions.

1. D-glyceraldehyde-3-phosphate aldose-ketose-isomerase, EC 5.3.1.1
   glycerone phosphate <=> D-glyceraldehyde 3-phosphate  (intracellular)
   Genes: tpiA or MetaCyc_GH6N_3136_MONOMER

2. 1D-myo-Inositol 4-phosphate phosphohydrolase, EC 3.1.3.25
   H2O + 1D-myo-inositol 4-phosphate(2-) <=> myo-inositol + phosphate  (intracellular)
   Genes: BPUM_RS06890 or MetaCyc_GH6N_1420_MONOMER

3. 1D-myo-Inositol 3-phosphate phosphohydrolase, EC 3.1.3.25
   H2O + 1D-myo-inositol 3-phosphate(2-) <=> myo-inositol + phosphate  (intracellular)
   Genes: BPUM_RS06890 or MetaCyc_GH6N_1420_MONOMER

4. 1D-myo-Inositol 1-phosphate phosphohydrolase, EC 3.1.3.25
   H2O + 1D-myo-inositol 1-phosphate(2-) <=> myo-inositol + phosphate  (intracellular)
   Genes: BPUM_RS06890

5. 1D-myo-inositol-3-phosphate lyase (isomerizing), EC 5.5.1.4
   beta-D-glucose 6-phosphate(2-) <=> 1D-myo-inositol 3-phosphate(2-)  (intracellular)

6. 3-Oxopropanoate:NAD+ oxidoreductase (decarboxylating, CoA-acetylating), EC 1.2.1.-, 1.2.1.18, 1.2.1.27
   CoA + 3-oxopropanoate + NAD(+) <=> NADH(2-) + CO(2) + acetyl-CoA(4-)  (intracellular)
   Genes: BPUM_RS08795

7. 3-Oxopropanoate:NADP+ oxidoreductase (decarboxylating, CoA-acetylating), EC 1.2.1.-, 1.2.1.18
   CO(2) + acetyl-CoA(4-) + NADPH <=> CoA + 3-oxopropanoate + NADP(+)  (intracellular)
   Genes: BPUM_RS08795

Genes: tpiA, MetaCyc_GH6N_3136_MONOMER, BPUM_RS08795, BPUM_RS06890, MetaCyc_GH6N_1420_MONOMER

Subsystem: Inositol phosphate metabolism